Vitamin B12 metabolism in Streptococcus pneumoniae GA14373
Subsystem of AGORA2 Streptococcus pneumoniae GA14373, a genome-scale metabolic model of Streptococcus pneumoniae GA14373, version 2.01. It holds 11 reactions and 1 gene.

- Adenosyl cobyrinate diamide + 4 ATP + 4 L-glutamine + 4 Water => adenosyl-cobyric acid + 4 ADP + 4 L-glutamate + 4 proton + 4 hydrogenphosphate in the cytosol. adenosylcobyric acid synthase (glutamine-hydrolysing) (EC 6.3.5.10), encoded by 760776.3.1567.peg.
- ATP + Cobinamide + proton <=> Adenosyl cobinamide + triphosphate(5-) in the cytosol. Cobinamide adenyltransferase (EC 2.5.1.17), no gene assigned.
- Adenosyl cobinamide + ATP => Adenosyl cobinamide phosphate + ADP + proton in the cytosol. Adenosyl cobinamide kinase (EC 2.7.1.156), no gene assigned.
- Adenosyl cobinamide phosphate + GTP + proton => Adenosine-GDP-cobinamide + Diphosphate in the cytosol. Adenosyl cobinamide phosphate guanyltransferase (EC 2.7.1.156), no gene assigned.
- Adenosine-GDP-cobinamide + N1-(alpha-D-ribosyl)-5,6-dimethylbenzimidazole => Adenosylcobalamin + GMP + proton in the cytosol. Adenosylcobalamin 5-phosphate synthase (EC 3.1.3.73), no gene assigned.
- 2 S-Adenosyl-L-methionine + Coproporphyrinogen III => 2 Carbon dioxide + 2 5-Deoxyadenosine + 2 L-methionine + Protoporphyrinogen IX in the cytosol. Oxygen Independent coproporphyrinogen-III oxidase (EC 1.3.99.22), no gene assigned.
- 3 Fumarate + Protoporphyrinogen IX => Protoporphyrin + 3 Succinate in the cytosol. protoporphyrinogen oxidase (anaerobic) (EC 1.3.3.4), no gene assigned.
- N1-(5-Phospho-alpha-D-ribosyl)-5,6-dimethylbenzimidazole + Water => hydrogenphosphate + N1-(alpha-D-ribosyl)-5,6-dimethylbenzimidazole in the cytosol. alpha-ribazole 5-phosphate phosphatase (EC 3.1.3.-), no gene assigned.
- 2 S-Adenosyl-L-methionine + Uroporphyrinogen III => 2 S-Adenosyl-L-homocysteine + dihydrosirohydrochlorin + proton in the cytosol. uroporphyrinogen methyltransferase (EC 2.1.1.107), no gene assigned.
- dihydrosirohydrochlorin + Nicotinamide adenine dinucleotide => proton + Nicotinamide adenine dinucleotide - reduced + sirohydrochlorin in the cytosol. sirohydrochlorin dehydrogenase (NAD) (EC 1.3.1.76, 2.1.1.107), no gene assigned.
- Fe2+ + sirohydrochlorin => 3 proton + Siroheme in the cytosol. sirohydrochlorin ferrochelatase (EC 2.1.1.107, 1.3.1.76, 4.99.1.4), no gene assigned.